One subsystem of Gut microbiome atlas model msp_2005, a genome-scale metabolic model of Lachnospiraceae bacterium UBA4631 (metagenomic species pangenome msp_2005): 14 reactions.
The model file names no subsystems; reactions are grouped by the subsystem or pathway that their identifiers have in BiGG, VMH, KEGG or MetaCyc, so a group may be only a fragment of its pathway.

reaction | equation | compartment | EC | gene rule | PMID
(R)-Mevalonate:NAD+ oxidoreductase (CoA-acetylating) | 2 NAD + CoA + Mevalonic acid <=> 2 NADH + 2 H+ + HMG-CoA | cytosol | 1.1.1.88 | - | -
ATP:(R)-5-phosphomevalonate phosphotransferase | ATP + 5-phosphomevalonate <=> ADP + 5-diphosphomevalonate | cytosol | 2.7.4.2 | - | -
ATP:(R)-5-diphosphomevalonate carboxy-lyase (dehydrating) | ATP + 5-diphosphomevalonate => ADP + Phosphate + CO2 + Isopentenyldiphosphate | cytosol | 4.1.1.33 | - | -
Isopentenyl-diphosphate delta3-delta2-isomerase | Isopentenyldiphosphate <=> DMAPP | cytosol | 5.3.3.2 | - | -
Dimethylallyl-diphosphate:isopentenyl-diphosphate | Isopentenyldiphosphate + DMAPP => PPi + Geranyldiphosphate | cytosol | 2.5.1.1, 2.5.1.10, 2.5.1.29 | - | -
Geranyl-diphosphate:isopentenyl-diphosphate geranyltrans-transferase | Isopentenyldiphosphate + Geranyldiphosphate => PPi + Farnesyldiphosphate | cytosol | 2.5.1.1, 2.5.1.10, 2.5.1.29 | - | -
trans,trans-Farnesyl-diphosphate:isopentenyl-diphosphate | Isopentenyldiphosphate + Farnesyldiphosphate => PPi + Geranylgeranyl diphosphate | cytosol | 2.5.1.29 | - | -
Hexaprenyl-pyrophosphate-synthase | 3 Isopentenyldiphosphate + Farnesyldiphosphate => 3 PPi + all-trans-Hexaprenyl diphosphate | cytosol | 2.5.1.83 | - | -
ATP: 4-(Cytidine 5'-diphospho)-2-C-methyl-D-erythritol | ATP + 4--cytidine5-diphospho-2-C-methyl-D-erythritol <=> ADP + 2-phospho-4--cytidine5-diphospho-2-C-methyl-D-erythritol | cytosol | 2.7.1.148 | - | -
2-Phospho-4-(cytidine 5'-diphospho)-2-C-methyl-D-erythritol | CMP + 2-C-methyl-D-erythritol2-4-cyclodiphosphate => 2-phospho-4--cytidine5-diphospho-2-C-methyl-D-erythritol | cytosol | 4.6.1.12 | - | -
1-Deoxy-D-xylulose-5-phosphate isomeroreductase | NADP + 2-C-methyl-D-erythritol4-phosphate <=> NADPH + H+ + 1-deoxy-D-xylulose5-phosphate | cytosol | 1.1.1.267 | - | -
(E)-4-hydroxy-3-methylbut-2-en-1-yl-diphosphate:oxidized ferredoxinoxidoreductase (hydrating) | 2-C-methyl-D-erythritol2-4-cyclodiphosphate + 2 Reducedferredoxin <=> H2O + 1-Hydroxy-2-methyl-2-butenyl 4-diphosphate + 2 Oxidizedferredoxin | cytosol | 1.17.7.1 | - | -
isopentenyl-diphosphate:NAD(P)+ oxidoreductase | NADPH + H+ + 1-Hydroxy-2-methyl-2-butenyl 4-diphosphate => H2O + NADP + Isopentenyldiphosphate | cytosol | 1.17.1.2 | - | -
1-hydroxy-2-methyl-2-(E)-butenyl 4-diphosphate reductase (dmpp) | NADH + H+ + 1-Hydroxy-2-methyl-2-butenyl 4-diphosphate => H2O + NAD + DMAPP | cytosol | 1.17.1.2 | - | -

Subsystem: Terpenoid backbone biosynthesis